. (ModelSEED/MicrobiomeNotebooks): Reactions with no subsystem (part 2 of 2)
Organism: [Clostridium] nexile DSM 1787
269 reactions and 224 genes.

127. N-Acetyl-D-glucosamine(anhydrous)N-Acetylmuramyl-tetrapeptide beta -1,4-N-acetylglucosaminidase
   H2O + N-Acetyl-D-glucosamine(anhydrous)N-Acetylmuramyl-tetrapeptide <-> N-Acetyl-D-glucosamine + 1,6-anhydrous-N-Acetylmuramyl-tetrapeptide  (cytosol)
   Genes: IDEEIE_04285

128. anhydrous-N-Acetylmuramyl-tetrapeptide amidase
   H2O + 1,6-anhydrous-N-Acetylmuramyl-tetrapeptide <-> L-alanine-D-glutamate-meso-2,6-diaminoheptanedioate-D-alanine + 1,6-anhydrous-N-Acetylmuramate  (cytosol)
   Genes: IDEEIE_03745 or IDEEIE_17280

129. N-Acetyl-D-glucosamine(anhydrous)N-Acetylmuramyl-tetrapeptide amidase
   H2O + N-Acetyl-D-glucosamine(anhydrous)N-Acetylmuramyl-tetrapeptide <-> L-alanine-D-glutamate-meso-2,6-diaminoheptanedioate-D-alanine + N-Acetyl-D-glucosamine(anhydrous)N-Acetylmuramic acid  (cytosol)
   Genes: IDEEIE_03745 or IDEEIE_17280

130. N-Acetyl-D-glucosamine(anhydrous)N-Acetylmuramyl-tripeptide amidase
   H2O + N-Acetyl-D-glucosamine(anhydrous)N-Acetylmuramyl-tripeptide <-> L-alanine-D-glutamate-meso-2,6-diaminoheptanedioate + N-Acetyl-D-glucosamine(anhydrous)N-Acetylmuramic acid  (cytosol)
   Genes: IDEEIE_03745 or IDEEIE_17280

131. anhydrous-N-Acetylmuramyl-tripeptide amidase
   H2O + 1,6-anhydrous-N-Acetylmuramyl-tripeptide <-> L-alanine-D-glutamate-meso-2,6-diaminoheptanedioate + 1,6-anhydrous-N-Acetylmuramate  (cytosol)
   Genes: IDEEIE_03745 or IDEEIE_17280

132. lactate oxidation, EC 1.1.2.3
   L-Lactate + Ubiquinone-8 -> Pyruvate + Ubiquinol-8  (cytosol)
   Genes: IDEEIE_11175 or IDEEIE_17555 or IDEEIE_11175

133. UTP:pyruvate 2-O-phosphotransferase, EC 2.7.1.40
   Pyruvate + UTP -> UDP + Phosphoenolpyruvate + H+  (cytosol)
   Genes: IDEEIE_07775

134. CTP:pyruvate 2-O-phosphotransferase, EC 2.7.1.40
   Pyruvate + CTP -> Phosphoenolpyruvate + H+ + CDP  (cytosol)
   Genes: IDEEIE_07775

135. isopentadecanoyl-Diacylglycerol kinase, EC 2.7.1.107
   ATP + 1,2-Diisopentadecanoyl-sn-glycerol <-> ADP + 1,2-diisopentadecanoyl-sn-glycerol 3-phosphate  (cytosol)
   Genes: IDEEIE_03780 or IDEEIE_06530

136. isopentadecanoyl-phosphatidate cytidylyltransferase, EC 2.7.7.41
   CTP + 1,2-diisopentadecanoyl-sn-glycerol 3-phosphate -> PPi + H+ + CDP-1,2-diisopentadecanoylglycerol  (cytosol)
   Genes: IDEEIE_07310

137. diacylglycerol kinase (n-C16:0), EC 2.7.1.107
   ATP + 1,2-Diacyl-sn-glycerol dihexadecanoyl -> ADP + 1,2-dihexadecanoyl-sn-glycerol 3-phosphate  (cytosol)
   Genes: IDEEIE_03780 or IDEEIE_06530

138. CDP-diacylglycerol synthetase (n-C16:0), EC 2.7.7.41
   CTP + 1,2-dihexadecanoyl-sn-glycerol 3-phosphate -> PPi + H+ + CDP-1,2-dihexadecanoylglycerol  (cytosol)
   Genes: IDEEIE_07310

139. 4-methyl-3-oxo-pentanoyl-ACP:NADP+ oxidoreductase, EC 1.1.1.0
   NADPH + H+ + 4-methyl-3-oxo-pentanoyl-ACP <-> NADP + 4-methyl-3-hydroxy-pentanoyl-ACP  (cytosol)
   Genes: IDEEIE_03955

140. 10-methyl-3-oxo-undecanoyl-ACP:NADP+ oxidoreductase, EC 1.1.1.0
   NADPH + H+ + 10-methyl-3-oxo-undecanoyl-ACP <-> NADP + 10-methyl-3-hydroxy-undecanoyl-ACP  (cytosol)
   Genes: IDEEIE_03955

141. 5-methyl-3-oxo-hexanoyl-ACP:NADP+ oxidoreductase, EC 1.1.1.0
   NADPH + H+ + 5-methyl-3-oxo-hexanoyl-ACP <-> NADP + 5-methyl-3-hydroxy-hexanoyl-ACP  (cytosol)
   Genes: IDEEIE_03955

142. 5-methyl-3-hydroxy-hexanoyl-ACP hydro-lyase, EC 4.2.1.0
   5-methyl-3-hydroxy-hexanoyl-ACP <-> H2O + 5-methyl-trans-hex-2-enoyl-ACP  (cytosol)
   Genes: IDEEIE_03970

143. Undecaprenyl-diphospho-N-acetylmuramoyl-(N-acetylglucosamine)-, EC 6.3.1.2
   ATP + NH3 + Undecaprenyl-diphospho-N-acetylmuramoyl-(N-acetylglucosamine)-L-alanyl-D-glutamyl-L-lysyl-D-alanyl-D-alanine -> ADP + Phosphate + H+ + Undecaprenyl-diphospho-N-acetylmuramoyl-(N-acetylglucosamine)-L-alanyl-D-glutaminyl-L-lysyl-D-alanyl-D-alanine  (cytosol)
   Genes: IDEEIE_05415

144. guanylate kinase (GMP:dATP)
   H+ + dATP + GMP <-> GDP + dADP  (cytosol)
   Genes: IDEEIE_00255 or IDEEIE_10300

145. Isomaltose 6-alpha-D-glucanohydrolase, EC 3.2.1.10
   H2O + Brachiose -> 2 D-Glucose  (cytosol)
   Genes: IDEEIE_02835 or IDEEIE_03910

146. isotetradecanoyl-UDP-glucosyltransferase (monoglucosyl)
   UDP-glucose + 1,2-Diisotetradecanoyl-sn-glycerol <-> UDP + Monoglucosyl-1,2 diisotetradecanoylglycerol  (cytosol)
   Genes: IDEEIE_00585

147. isotetradecanoyl-UDP-glucosyltransferase (diglucosyl)
   UDP-glucose + Monoglucosyl-1,2 diisotetradecanoylglycerol <-> UDP + Diglucosyl-1,2 diisotetradecanoylglycerol  (cytosol)
   Genes: IDEEIE_00585

148. 3-hydroxyacyl-[acyl-carrier-protein] dehydratase (n-C12:1), EC 4.2.1.61
   (R)-3-hydroxy-cis-dodec-5-enoyl-[acyl-carrier protein] <-> H2O + trans-3-cis-5-dodecenoyl-[acyl-carrier protein]  (cytosol)
   Genes: IDEEIE_03970

149. murein D,D-carboxypeptidase (murein5p4p) (periplasm), EC 3.4.16.4
   H2O + two linked disacharide pentapeptide and tetrapeptide murein units (uncrosslinked, middle of chain) <-> D-Alanine + two linked disacharide tetrapeptide murein units (uncrosslinked, middle of chain)  (cytosol)
   Genes: IDEEIE_07990 or IDEEIE_08030 or IDEEIE_09250 or IDEEIE_16515 or IDEEIE_17030 or IDEEIE_17465

150. murein D,D-carboxypeptidase (murein5px4p) (periplasm), EC 3.4.16.4
   H2O + two disacharide linked murein units, pentapeptide crosslinked tetrapeptide (A2pm->D-ala) (middle of chain) <-> D-Alanine + two disacharide linked murein units, tetrapeptide corsslinked tetrapeptide (A2pm->D-ala) (middle of chain)  (cytosol)
   Genes: IDEEIE_07990 or IDEEIE_08030 or IDEEIE_09250 or IDEEIE_16515 or IDEEIE_17030 or IDEEIE_17465

151. murein D,D-endopeptidase (murein4px4p) (periplasm)
   H2O + two disacharide linked murein units, tetrapeptide corsslinked tetrapeptide (A2pm->D-ala) (middle of chain) <-> two linked disacharide tetrapeptide murein units (uncrosslinked, middle of chain)  (cytosol)
   Genes: IDEEIE_07990 or IDEEIE_08030 or IDEEIE_09250 or IDEEIE_16515 or IDEEIE_17030 or IDEEIE_17465

152. 7-methyl-3-oxo-octanoyl-ACP:NADP+ oxidoreductase, EC 1.1.1.0
   NADPH + H+ + 7-methyl-3-oxo-octanoyl-ACP <-> NADP + 7-methyl-3-hydroxy-octanoyl-ACP  (cytosol)
   Genes: IDEEIE_03955

153. 7-methyl-3-hydroxy-octanoyl-ACP hydro-lyase, EC 4.2.1.0
   7-methyl-3-hydroxy-octanoyl-ACP <-> H2O + 7-methyl-trans-oct-2-enoyl-ACP  (cytosol)
   Genes: IDEEIE_03970

154. aldehyde dehydrogenase (aminoacetaldehyde, NAD)
   H2O + NAD + Aminoacetaldehyde -> NADH + Glycine + 2 H+  (cytosol)
   Genes: IDEEIE_04280

155. Acetyl-CoA:maltose O-acetyltransferase, EC 2.3.1.79
   Acetyl-CoA + Maltose -> CoA + Acetyl-maltose  (cytosol)
   Genes: IDEEIE_16155

156. aminopeptidase, EC 3.4.13.18
   H2O + Ala-Leu -> L-Alanine + L-Leucine  (cytosol)
   Genes: IDEEIE_00690 or IDEEIE_02775 or IDEEIE_18870 or IDEEIE_02585

157. myristoyl-lipoteichoic acid synthesis (n=24), linked, glucose substituted, EC 2.4.1.52
   24 UDP-glucose + Myristoyllipoteichoic acid (n=24), linked, unsubstituted <-> 24 UDP + Myristoyllipoteichoic acid (n=24), linked, glucose substituted  (cytosol)
   Genes: IDEEIE_13375

158. 14-methyl-3-oxo-pentadecanoyl-ACP:NADP+ oxidoreductase, EC 1.1.1.0
   NADPH + H+ + 14-methyl-3-oxo-pentadecanoyl-ACP <-> NADP + 14-methyl-3-hydroxy-pentadecanoyl-ACP  (cytosol)
   Genes: IDEEIE_03955

159. stearoyl-UDP-glucosyltransferase (monoglucosyl)
   UDP-glucose + 1,2-Diacyl-sn-glycerol dioctadecanoyl <-> UDP + Monoglucosyl-1,2 distearoylglycerol  (cytosol)
   Genes: IDEEIE_00585

160. stearoyl-UDP-glucosyltransferase (diglucosyl)
   UDP-glucose + Monoglucosyl-1,2 distearoylglycerol <-> UDP + Diglucosyl-1,2 distearoylglycerol  (cytosol)
   Genes: IDEEIE_00585

161. polyphosphate kinase, EC 2.7.4.1
   ATP + Phosphate <-> ADP + PPi  (cytosol)
   Genes: IDEEIE_17320

162. dTDP-6-deoxy-L-mannose:NADP+ 4-oxidoreductase, EC 1.1.1.133
   NADP + GDP-L-rhamnose <-> NADPH + H+ + GDP-4-oxo-L-rhamnose  (cytosol)
   Genes: IDEEIE_08375

163. 6-methyl-3-oxo-octanoyl-ACP:NADP+ oxidoreductase, EC 1.1.1.0
   NADPH + H+ + 6-methyl-3-oxo-octanoyl-ACP <-> NADP + 6-methyl-3-hydroxy-octanoyl-ACP  (cytosol)
   Genes: IDEEIE_03955

164. 12-methyl-3-oxo-tetra-decanoyl-ACP:NADP+ oxidoreductase, EC 1.1.1.0
   NADPH + H+ + 12-methyl-3-oxo-tetra-decanoyl-ACP <-> NADP + 12-methyl-3-hydroxy-tetra-decanoyl-ACP  (cytosol)
   Genes: IDEEIE_03955

165. isohexadecanoyl-Diacylglycerol kinase, EC 2.7.1.107
   ATP + 1,2-Diisohexadecanoyl-sn-glycerol -> ADP + 1,2-diisohexadecanoyl-sn-glycerol 3-phosphate  (cytosol)
   Genes: IDEEIE_03780 or IDEEIE_06530

166. isohexadecanoyl-phosphatidate cytidylyltransferase, EC 2.7.7.41
   CTP + 1,2-diisohexadecanoyl-sn-glycerol 3-phosphate -> PPi + H+ + CDP-1,2-diisohexadecanoylglycerol  (cytosol)
   Genes: IDEEIE_07310

167. Lysophospholipase L2 (2-acylglycerophosphoglycerol, n-C14:1), EC 3.1.1.5
   H2O + 2-Acyl-sn-glycero-3-phosphoglycerol tetradec-7-enoyl -> H+ + Glycerophosphoglycerol + tetradecenoate  (cytosol)
   Genes: IDEEIE_00465 or IDEEIE_11880

168. diacylglycerol kinase (n-C18:0), EC 2.7.1.107
   ATP + 1,2-Diacyl-sn-glycerol dioctadecanoyl -> ADP + 1,2-dioctadecanoyl-sn-glycerol 3-phosphate  (cytosol)
   Genes: IDEEIE_03780 or IDEEIE_06530

169. CDP-diacylglycerol synthetase (n-C18:0), EC 2.7.7.41
   CTP + 1,2-dioctadecanoyl-sn-glycerol 3-phosphate -> PPi + H+ + CDP-1,2-dioctadecanoylglycerol  (cytosol)
   Genes: IDEEIE_07310

170. 14-methyl-3-oxo-hexa-decanoyl-ACP:NADP+ oxidoreductase, EC 1.1.1.0
   NADPH + H+ + 14-methyl-3-oxo-hexa-decanoyl-ACP <-> NADP + 14-methyl-3-hydroxy-hexa-decanoyl-ACP  (cytosol)
   Genes: IDEEIE_03955

171. 14-methyl-3-hydroxy-hexa-decanoyl-ACP hydro-lyase, EC 4.2.1.0
   14-methyl-3-hydroxy-hexa-decanoyl-ACP <-> H2O + 14-methyl-trans-hexa-dec-2-enoyl-ACP  (cytosol)
   Genes: IDEEIE_03970

172. Adenosine 3',5'-bisphosphate 3'-phosphohydrolase, EC 3.1.3.7
   H2O + Adenosine 3-5-bisphosphate -> Phosphate + AMP  (cytosol)
   Genes: IDEEIE_09820

173. Poly(glycerol-phosphate) alpha-glucosyltransferase, EC 2.4.1.52
   45 UDP-glucose + Prenol-45n teichoic acid <-> 45 UDP + Prenol-45n teichoic acid-glucose substituted  (cytosol)
   Genes: IDEEIE_13375

174. 1-Deoxy-D-xylulose kinase, EC 2.7.1.-
   ATP + 1-Deoxy-D-xylulose -> ADP + H+ + 1-deoxy-D-xylulose5-phosphate  (cytosol)
   Genes: IDEEIE_12890 or IDEEIE_18605

175. Maltodextrin glucosidase (dextrin)
   5 H2O + Dextrin -> 6 D-Glucose  (cytosol)
   Genes: IDEEIE_02835 or IDEEIE_03910

176. 11-methyl-3-oxo-dodecanoyl-ACP:NADP+ oxidoreductase, EC 1.1.1.0
   NADPH + H+ + 11-methyl-3-oxo-dodecanoyl-ACP <-> NADP + 11-methyl-3-hydroxy-dodecanoyl-ACP  (cytosol)
   Genes: IDEEIE_03955

177. 11-methyl-3-hydroxy-dodecanoyl-ACP hydro-lyase, EC 4.2.1.0
   11-methyl-3-hydroxy-dodecanoyl-ACP <-> H2O + 11-methyl-trans-dodec-2-enoyl-ACP  (cytosol)
   Genes: IDEEIE_03970

178. 15-methyl-3-oxo-hexa-decanoyl-ACP:NADP+ oxidoreductase, EC 1.1.1.0
   NADPH + H+ + 15-methyl-3-oxo-hexa-decanoyl-ACP <-> NADP + 15-methyl-3-hydroxy-hexa-decanoyl-ACP  (cytosol)
   Genes: IDEEIE_03955

179. 15-methyl-3-hydroxy-hexa-decanoyl-ACP hydro-lyase, EC 4.2.1.0
   15-methyl-3-hydroxy-hexa-decanoyl-ACP <-> H2O + 15-methyl-trans-hexa-dec-2-enoyl-ACP  (cytosol)
   Genes: IDEEIE_03970

180. ATP:D-fructose 6-phosphotransferase, EC 2.7.1.1, 2.7.1.4
   ATP + D-Fructose -> ADP + H+ + D-fructose-6-phosphate  (cytosol)
   Genes: IDEEIE_11655

181. D-glucose-6-phosphate aldose-ketose-isomerase, EC 5.3.1.9
   D-glucose-6-phosphate <-> D-fructose-6-phosphate  (cytosol)
   Genes: IDEEIE_16770

182. Arbutin 6-phosphate glucohydrolase, EC 3.2.1.86
   H2O + Arbutin-6P <-> D-glucose-6-phosphate + Quinol  (cytosol)
   Genes: IDEEIE_00425 or IDEEIE_04695 or IDEEIE_11915

183. isoheptadecanoyl-UDP-glucosyltransferase (monoglucosyl)
   UDP-glucose + 1,2-Diisoheptadecanoyl-sn-glycerol <-> UDP + Monoglucosyl-1,2 diisoheptadecanoylglycerol  (cytosol)
   Genes: IDEEIE_00585

184. isoheptadecanoyl-UDP-glucosyltransferase (diglucosyl)
   UDP-glucose + Monoglucosyl-1,2 diisoheptadecanoylglycerol <-> UDP + Diglucosyl-1,2 diisoheptadecanoylglycerol  (cytosol)
   Genes: IDEEIE_00585

185. 6-phospho-beta-glucosidase
   H2O + Salicin-6P -> D-glucose-6-phosphate + Saligenin  (cytosol)
   Genes: IDEEIE_00425 or IDEEIE_04695 or IDEEIE_11915

186. isoheptadecanoyl-Diacylglycerol kinase, EC 2.7.1.107
   ATP + 1,2-Diisoheptadecanoyl-sn-glycerol <-> ADP + 1,2-diisoheptadecanoyl-sn-glycerol 3-phosphate  (cytosol)
   Genes: IDEEIE_03780 or IDEEIE_06530

187. isoheptadecanoyl-phosphatidate cytidylyltransferase, EC 2.7.7.41
   CTP + 1,2-diisoheptadecanoyl-sn-glycerol 3-phosphate -> PPi + H+ + CDP-1,2-diisoheptadecanoylglycerol  (cytosol)
   Genes: IDEEIE_07310

188. 3-hydroxyacyl-[acyl-carrier-protein] dehydratase (n-C18:0), EC 4.2.1.61
   R-3-Hydroxyoctadecanoyl-acyl-carrierprotein- <-> H2O + trans-octadec-2-enoyl-[acyl-carrier protein]  (cytosol)
   Genes: IDEEIE_03970

189. enoyl-[acyl-carrier-protein] reductase (NADH) (n-C18:0), EC 1.3.1.9
   NADH + H+ + trans-octadec-2-enoyl-[acyl-carrier protein] <-> NAD + Octadecanoyl-ACP  (cytosol)
   Genes: IDEEIE_03945

190. 2-Acetolactate methylmutase, EC 5.4.99.3
   ALCTT <-> 2-Oxo-3-hydroxyisovalerate  (cytosol)
   Genes: IDEEIE_09885

191. 3-Oxooctodecanoyl-ACP:malonyl-[acyl-carrier-protein] C-acyltransferase (decarboxylating), EC 2.3.1.0
   hexadecanoyl-acp + Malonyl-acyl-carrierprotein- -> CO2 + ACP + 3-Oxooctodecanoyl-ACP  (cytosol)
   Genes: IDEEIE_03960

192. 3-Hydroxyoctodecanoyl-ACP:NADP+ oxidoreductase, EC 1.1.1.0
   NADPH + H+ + 3-Oxooctodecanoyl-ACP <-> NADP + 3-Hydroxyoctodecanoyl-ACP  (cytosol)
   Genes: IDEEIE_03955 or IDEEIE_03955 or IDEEIE_05130

193. trans-Octodec-2-enoyl-ACP hydro-lyase, EC 4.2.1.0
   3-Hydroxyoctodecanoyl-ACP <-> H2O + trans-Octodec-2-enoyl-ACP  (cytosol)
   Genes: IDEEIE_03970

194. L-Lactate dehydrogenase (menaquinone), EC 1.1.2.3
   L-Lactate + Menaquinone 8 -> Pyruvate + Menaquinol 8  (cytosol)
   Genes: IDEEIE_11175 or IDEEIE_17555 or IDEEIE_11175

195. anteisopentadecanoyl-Diacylglycerol kinase, EC 2.7.1.107
   ATP + 1,2-Dianteisopentadecanoyl-sn-glycerol <-> ADP + 1,2-dianteisopentadecanoyl-sn-glycerol 3-phosphate  (cytosol)
   Genes: IDEEIE_03780 or IDEEIE_06530

196. anteisopentadecanoyl-phosphatidate cytidylyltransferase, EC 2.7.7.41
   CTP + 1,2-dianteisopentadecanoyl-sn-glycerol 3-phosphate -> PPi + H+ + CDP-1,2-dianteisopentadecanoylglycerol  (cytosol)
   Genes: IDEEIE_07310

197. 9-methyl-3-oxo-decanoyl-ACP:NADP+ oxidoreductase, EC 1.1.1.0
   NADPH + H+ + 9-methyl-3-oxo-decanoyl-ACP <-> NADP + 9-methyl-3-hydroxy-decanoyl-ACP  (cytosol)
   Genes: IDEEIE_03955

198. DNA synthesis
   0.516638 dATP + 0.516638 dCTP + 0.516638 dGTP + 0.516638 TTP -> DNA + 2.06655 PPi  (cytosol)
   Genes: (IDEEIE_00700 or IDEEIE_18350) and (IDEEIE_00030 or IDEEIE_00115) and IDEEIE_06215 and (IDEEIE_04180 or IDEEIE_10040 or IDEEIE_10555 or IDEEIE_13675 or IDEEIE_16345) and (IDEEIE_03020 or IDEEIE_08595 or IDEEIE_09920 or IDEEIE_10715 or IDEEIE_15345 or IDEEIE_15440 or IDEEIE_15995 or IDEEIE_18380 or IDEEIE_18865) and (IDEEIE_09235 or IDEEIE_09635) and IDEEIE_11750 and IDEEIE_10715 and (IDEEIE_01750 or IDEEIE_09410 or IDEEIE_10545 or IDEEIE_14805 or IDEEIE_15200) and (IDEEIE_00010 or IDEEIE_08975) and IDEEIE_16610 and IDEEIE_08025 and IDEEIE_00005 and (IDEEIE_11190 or IDEEIE_17985) and IDEEIE_00260 and IDEEIE_08020 and IDEEIE_00025 and IDEEIE_12845 and (IDEEIE_04905 or IDEEIE_08795 or IDEEIE_12275 or IDEEIE_12515)

199. Lysophospholipase L2 (2-acylglycerophosphoethanolamine, n-C14:1), EC 3.1.1.5
   H2O + 2-Acyl-sn-glycero-3-phosphoethanolamine tetradec-7-enoyl -> H+ + Glycerophosphoethanolamine + tetradecenoate  (cytosol)
   Genes: IDEEIE_00465 or IDEEIE_11880

200. isotetradecanoyl-lipoteichoic acid synthesis (n=24), linked, glucose substituted, EC 2.4.1.52
   24 UDP-glucose + Isotetradecanoyllipoteichoic acid (n=24), linked, unsubstituted <-> 24 UDP + Isotetradecanoyllipoteichoic acid (n=24), linked, glucose substituted  (cytosol)
   Genes: IDEEIE_13375

201. PPTT, EC 2.5.1.-, 2.5.1.33
   Isopentenyldiphosphate + pendp -> PPi + H+ + all-trans-Hexaprenyl diphosphate  (cytosol)
   Genes: IDEEIE_08195

202. trans-hexaprenyltranstransferase, EC 2.5.1.-, 2.5.1.30
   Isopentenyldiphosphate + all-trans-Hexaprenyl diphosphate -> PPi + H+ + all-trans-Heptaprenyl diphosphate  (cytosol)
   Genes: IDEEIE_08195

203. Glycerone phosphate phosphohydrolase (alkaline optimum), EC 3.1.3.1, 3.1.3.2
   H2O + Glycerone-phosphate -> Phosphate + Glycerone  (cytosol)
   Genes: IDEEIE_17325

204. Lysophospholipase L1 (2-acylglycerophosphoethanolamine, n-C18:0) (periplasm), EC 3.1.1.5
   H2O + H+ + L-2-Lysophosphatidylethanolamine -> Glycerophosphoethanolamine + ocdca  (cytosol)
   Genes: IDEEIE_00465 or IDEEIE_11880

205. isohexadecanoyl-UDP-glucosyltransferase (monoglucosyl)
   UDP-glucose + 1,2-Diisohexadecanoyl-sn-glycerol <-> UDP + Monoglucosyl-1,2 diisohexadecanoylglycerol  (cytosol)
   Genes: IDEEIE_00585

206. isohexadecanoyl-UDP-glucosyltransferase (diglucosyl)
   UDP-glucose + Monoglucosyl-1,2 diisohexadecanoylglycerol <-> UDP + Diglucosyl-1,2 diisohexadecanoylglycerol  (cytosol)
   Genes: IDEEIE_00585

207. palmitoyl-UDP-glucosyltransferase (monoglucosyl)
   UDP-glucose + 1,2-Diacyl-sn-glycerol dihexadecanoyl <-> UDP + Monoglucosyl-1,2 dipalmitoylglycerol  (cytosol)
   Genes: IDEEIE_00585

208. palmitoyl-UDP-glucosyltransferase (diglucosyl)
   UDP-glucose + Monoglucosyl-1,2 dipalmitoylglycerol <-> UDP + Diglucosyl-1,2 dipalmitoylglycerol  (cytosol)
   Genes: IDEEIE_00585

209. isohexadecanoyl-lipoteichoic acid synthesis (n=24), linked, glucose substituted, EC 2.4.1.52
   24 UDP-glucose + Isohexadecanoyllipoteichoic acid (n=24), linked, unsubstituted <-> 24 UDP + Isohexadecanoyllipoteichoic acid (n=24), linked, glucose substituted  (cytosol)
   Genes: IDEEIE_13375

210. Lysophospholipase L2 (2-acylglycerophosphotidate, n-C14:1), EC 3.1.1.5
   H2O + 2-tetradec-7-enoyl-sn-glycerol 3-phosphate -> 2 H+ + Glycerol-3-phosphate + tetradecenoate  (cytosol)
   Genes: IDEEIE_00465 or IDEEIE_11880

211. murein D,D-endopeptidase (murein4px4px4p) (periplasm)
   H2O + three disacharide linked murein units (tetrapeptide crosslinked tetrapeptide (A2pm->D-ala) & tetrapeptide corsslinked tetrapeptide (A2pm->D-ala)) (middle of chain) <-> three disacharide linked murein units (tetrapeptide crosslinked tetrapeptide (A2pm->D-ala), one uncrosslinked tetrapaptide) (middle of chain)  (cytosol)
   Genes: IDEEIE_07990 or IDEEIE_08030 or IDEEIE_09250 or IDEEIE_16515 or IDEEIE_17030 or IDEEIE_17465

212. diacylglycerol kinase (n-C12:0), EC 2.7.1.107
   ATP + 1,2-Diacyl-sn-glycerol didodecanoyl -> ADP + 1,2-didodecanoyl-sn-glycerol 3-phosphate  (cytosol)
   Genes: IDEEIE_03780 or IDEEIE_06530

213. CDP-diacylglycerol synthetase (n-C12:0), EC 2.7.7.41
   CTP + 1,2-didodecanoyl-sn-glycerol 3-phosphate -> PPi + H+ + CDP-1,2-didodecanoylglycerol  (cytosol)
   Genes: IDEEIE_07310

214. 6-methyl-3-oxo-heptanoyl-ACP:NADP+ oxidoreductase, EC 1.1.1.0
   NADPH + H+ + 6-methyl-3-oxo-heptanoyl-ACP <-> NADP + 6-methyl-3-hydroxy-heptanoyl-ACP  (cytosol)
   Genes: IDEEIE_03955

215. 6-phospho-beta-D-glucosyl-(1->4)-D-glucose 6-phosphoglucohydrolase, EC 3.2.1.86
   H2O + cellobiose 6-phoshate -> D-Glucose + D-glucose-6-phosphate  (cytosol)
   Genes: IDEEIE_00425 or IDEEIE_04695 or IDEEIE_11915

216. Undecaprenyl-diphospho-N-acetylmuramoyl-(N-acetylglucosamine)-, EC 6.3.1.2
   ATP + NH3 + Undecaprenyl-diphospho-N-acetylmuramoyl--N-acetylglucosamine-L-ala-D-glu-meso-2-6-diaminopimeloyl-D-ala-D-ala -> ADP + Phosphate + H+ + Undecaprenyl-diphospho-N-acetylmuramoyl-(N-acetylglucosamine)-L-alanyl-D-glutaminyl-meso-2,6-diaminopimeloyl-D-alanyl-D-alanine  (cytosol)
   Genes: IDEEIE_05415

217. Peptidoglycan subunit synthesis
   Undecaprenyl-diphospho-N-acetylmuramoyl--N-acetylglucosamine-L-ala-D-glu-meso-2-6-diaminopimeloyl-D-ala-D-ala + Peptidoglycan polymer (n-1 subunits) <-> Bactoprenyl diphosphate + Peptidoglycan polymer (n subunits)  (cytosol)
   Genes: IDEEIE_04160 or IDEEIE_04830

218. mRNA synthesis
   0.400316 CTP + 0.645033 GTP + 0.432248 UTP + 0.524271 ATP -> mRNA + 2.00187 PPi  (cytosol)
   Genes: IDEEIE_02805 and (IDEEIE_09640 or IDEEIE_10965 or IDEEIE_15015) and IDEEIE_09845 and (IDEEIE_03750 or IDEEIE_10710) and IDEEIE_17745 and IDEEIE_15565 and (IDEEIE_02570 or IDEEIE_02575)

219. isopentadecanoyl-UDP-glucosyltransferase (monoglucosyl)
   UDP-glucose + 1,2-Diisopentadecanoyl-sn-glycerol <-> UDP + Monoglucosyl-1,2 diisopentadecanoylglycerol  (cytosol)
   Genes: IDEEIE_00585

220. isopentadecanoyl-UDP-glucosyltransferase (diglucosyl)
   UDP-glucose + Monoglucosyl-1,2 diisopentadecanoylglycerol <-> UDP + Diglucosyl-1,2 diisopentadecanoylglycerol  (cytosol)
   Genes: IDEEIE_00585

221. 3-hydroxyacyl-[acyl-carrier-protein] dehydratase (n-C14:1), EC 4.2.1.61
   (R)-3-hydroxy-cis-myristol-7-eoyl-[acyl-carrier protein] <-> H2O + trans-3-cis-7-myristoleoyl-[acyl-carrier protein]  (cytosol)
   Genes: IDEEIE_03970

222. 8-methyl-3-oxo-decanoyl-ACP:NADP+ oxidoreductase, EC 1.1.1.0
   NADPH + H+ + 8-methyl-3-oxo-decanoyl-ACP <-> NADP + 8-methyl-3-hydroxy-decanoyl-ACP  (cytosol)
   Genes: IDEEIE_03955

223. 4-methyl-3-oxo-hexanoyl-ACP:NADP+ oxidoreductase, EC 1.1.1.0
   NADPH + H+ + 4-methyl-3-oxo-hexanoyl-ACP <-> NADP + 4-methyl-3-hydroxy-hexanoyl-ACP  (cytosol)
   Genes: IDEEIE_03955

224. 4-methyl-3-hydroxy-hexanoyl-ACP hydro-lyase, EC 4.2.1.0
   4-methyl-3-hydroxy-hexanoyl-ACP <-> H2O + 4-methyl-trans-hex-2-enoyl-ACP  (cytosol)
   Genes: IDEEIE_03970

225. myristoyl-UDP-glucosyltransferase (monoglucosyl)
   UDP-glucose + 1,2-Diacyl-sn-glycerol ditetradecanoyl <-> UDP + Monoglucosyl-1,2 dimyristoylglycerol  (cytosol)
   Genes: IDEEIE_00585

226. myristoyl-UDP-glucosyltransferase (diglucosyl)
   UDP-glucose + Monoglucosyl-1,2 dimyristoylglycerol <-> UDP + Diglucosyl-1,2 dimyristoylglycerol  (cytosol)
   Genes: IDEEIE_00585

227. stearoyl-lipoteichoic acid synthesis (n=24), linked, glucose substituted, EC 2.4.1.52
   24 UDP-glucose + Stearoyllipoteichoic acid (n=24), linked, unsubstituted <-> 24 UDP + Stearoyllipoteichoic acid (n=24), linked, glucose substituted  (cytosol)
   Genes: IDEEIE_13375

228. 4-amino-2-methyl-5-phosphomethylpyrimidine synthetase
   H2O + NAD + AIR <-> NADH + 2 Formate + 4 H+ + 4-Amino-5-phosphomethyl-2-methylpyrimidine  (cytosol)
   Genes: IDEEIE_02175

229. isotetradecanoyl-Diacylglycerol kinase, EC 2.7.1.107
   ATP + 1,2-Diisotetradecanoyl-sn-glycerol <-> ADP + 1,2-diisotetradecanoyl-sn-glycerol 3-phosphate  (cytosol)
   Genes: IDEEIE_03780 or IDEEIE_06530

230. isotetradecanoyl-phosphatidate cytidylyltransferase, EC 2.7.7.41
   CTP + 1,2-diisotetradecanoyl-sn-glycerol 3-phosphate -> PPi + H+ + CDP-1,2-diisotetradecanoylglycerol  (cytosol)
   Genes: IDEEIE_07310

231. 10-methyl-3-oxo-dodecanoyl-ACP:NADP+ oxidoreductase, EC 1.1.1.0
   NADPH + H+ + 10-methyl-3-oxo-dodecanoyl-ACP <-> NADP + 10-methyl-3-hydroxy-dodecanoyl-ACP  (cytosol)
   Genes: IDEEIE_03955

232. 10-methyl-3-hydroxy-dodecanoyl-ACP hydro-lyase, EC 4.2.1.0
   10-methyl-3-hydroxy-dodecanoyl-ACP <-> H2O + 10-methyl-trans-dodec-2-enoyl-ACP  (cytosol)
   Genes: IDEEIE_03970

233. 12-methyl-3-oxo-tridecanoyl-ACP:NADP+ oxidoreductase, EC 1.1.1.0
   NADPH + H+ + 12-methyl-3-oxo-tridecanoyl-ACP <-> NADP + 12-methyl-3-hydroxy-tridecanoyl-ACP  (cytosol)
   Genes: IDEEIE_03955

234. polyphosphate kinase, EC 2.7.4.1
   ATP + PPi + H+ <-> ADP + Triphosphate  (cytosol)
   Genes: IDEEIE_17320

235. adenylate kinase (Inorganic triphosphate)
   AMP + Triphosphate <-> ADP + PPi  (cytosol)
   Genes: IDEEIE_02770

236. [c0], EC 2.5.1.17
   2 ATP + Reduced-Flavoproteins + 2 Cbi(II) <-> 3 H+ + 2 Triphosphate + 2 Adenosyl cobinamide + Oxidized-Flavoproteins  (cytosol)
   Genes: IDEEIE_00165

237. diacylglycerol kinase (n-C14:0), EC 2.7.1.107
   ATP + 1,2-Diacyl-sn-glycerol ditetradecanoyl -> ADP + 1,2-ditetradecanoyl-sn-glycerol 3-phosphate  (cytosol)
   Genes: IDEEIE_03780 or IDEEIE_06530

238. diacylglycerol kinase (n-C16:1), EC 2.7.1.107
   ATP + 1,2-Diacyl-sn-glycerol dihexadec-9-enoyl -> ADP + 1,2-dihexadec-9-enoyl-sn-glycerol 3-phosphate  (cytosol)
   Genes: IDEEIE_03780 or IDEEIE_06530

239. CDP-diacylglycerol synthetase (n-C16:1), EC 2.7.7.41
   CTP + 1,2-dihexadec-9-enoyl-sn-glycerol 3-phosphate -> PPi + H+ + CDP-1,2-dihexadec-9-enoylglycerol  (cytosol)
   Genes: IDEEIE_07310

240. reduced coenzyme F420:NADP+ oxidoreductase, EC 1.5.1.40
   NADP + Reduced coenzyme F420 <-> NADPH + 2 H+ + Coenzyme F420  (cytosol)
   Genes: IDEEIE_00490

241. trans,trans,cis-geranylgeranyl-diphosphate:isopentenyl-diphosphategeranylgeranylcistransferase, EC 2.5.1.-, 2.5.1.31
   Isopentenyldiphosphate + trans,trans,cis-Geranylgeranyl diphosphate -> PPi + H+ + ditrans,dicis-Pentaprenyl diphosphate  (cytosol)
   Genes: IDEEIE_06880 or IDEEIE_07305

242. ditrans,dicis-pentaprenyl-diphosphate:isopentenyl-diphosphatepentaprenylcistransferase, EC 2.5.1.-, 2.5.1.31
   Isopentenyldiphosphate + ditrans,dicis-Pentaprenyl diphosphate -> PPi + H+ + ditrans,tricis-Hexaprenyl diphosphate  (cytosol)
   Genes: IDEEIE_06880 or IDEEIE_07305

243. ditrans,tricis-hexaprenyl-diphosphate:isopentenyl-diphosphatehexaprenylcistransferase, EC 2.5.1.-, 2.5.1.31
   Isopentenyldiphosphate + ditrans,tricis-Hexaprenyl diphosphate -> PPi + H+ + ditrans,tetracis-Heptaprenyl diphosphate  (cytosol)
   Genes: IDEEIE_06880 or IDEEIE_07305

244. ditrans,tetracis-heptaprenyl-diphosphate:isopentenyl-diphosphateheptaprenylcistransferase, EC 2.5.1.-, 2.5.1.31
   Isopentenyldiphosphate + ditrans,tetracis-Heptaprenyl diphosphate -> PPi + H+ + ditrans,pentacis-Octaprenyl diphosphate  (cytosol)
   Genes: IDEEIE_06880 or IDEEIE_07305

245. ditrans,pentacis-octaprenyl-diphosphate:isopentenyl-diphosphateoctaprenylcistransferase, EC 2.5.1.-, 2.5.1.31
   Isopentenyldiphosphate + ditrans,pentacis-Octaprenyl diphosphate -> PPi + H+ + ditrans,hexacis-Nonaprenyl diphosphate  (cytosol)
   Genes: IDEEIE_06880 or IDEEIE_07305

246. ditrans,hexacis-nonaprenyl-diphosphate:isopentenyl-diphosphatenonaprenylcistransferase, EC 2.5.1.-, 2.5.1.31
   Isopentenyldiphosphate + ditrans,hexacis-Nonaprenyl diphosphate -> PPi + H+ + all trans Decaprenyl diphosphate  (cytosol)
   Genes: IDEEIE_06880 or IDEEIE_07305

247. di-trans,poly-cis-decaprenyl-diphosphate:isopentenyl-diphosphate undecaprenylcistransferase, EC 2.5.1.-, 2.5.1.31
   Isopentenyldiphosphate + all trans Decaprenyl diphosphate -> PPi + H+ + Bactoprenyl diphosphate  (cytosol)
   Genes: IDEEIE_06880 or IDEEIE_07305

248. rxn04132
   H2O + 5-Hydroxyisourate -> CO2 + H+ + (R)-Allantoin  (cytosol)

249. ATP aminohydrolase, EC 3.5.4.18
   H2O + ATP + H+ -> NH3 + ITP  (cytosol)

250. rxn04133
   H2O + 5-Hydroxyisourate -> CO2 + H+ + Allantoin  (cytosol)

251. enterobactin Fe(III) binding (spontaneous)
   Enterobactin + fe3 <-> Fe-enterochlin  (extracellular)

252. Branched-chain acyl-CoA dehydrogenase, EC 1.3.99.12
   Tiglyl-CoA + FADH2 -> 2-Methylbutyryl-CoA + FAD + H+  (cytosol)

253. 2C-methyl-D-erythritol 2,4 cyclodiphosphate dehydratase
   NADH + H+ + 2-C-methyl-D-erythritol2-4-cyclodiphosphate -> H2O + NAD + 1-Hydroxy-2-methyl-2-butenyl 4-diphosphate  (cytosol)

254. NCAIR synthetase and NCAIR mutase
   ATP + H2CO3 + AIR -> ADP + Phosphate + H+ + 5'-Phosphoribosyl-4-carboxy-5-aminoimidazole  (cytosol)

255. sulfoethylcysteine synthase
   NADH + H+ + 2-(sulfomethyl)thiazolidine-4-carboxylic acid -> NAD + sulfoethylcysteine  (cytosol)

256. (1R,2S)-1-hydroxybutane-1,2,4-tricarboxylate:NAD+ oxidoreductase (decarboxylating), EC 1.1.1.155, 1.1.1.87
   Homoisocitrate + NAD -> Oxaloglutarate + NADH + H+  (cytosol)

257. (1R,2S)-1-hydroxybutane-1,2,4-tricarboxylate:NAD+ oxidoreductase (decarboxylating), EC 1.1.1.87
   H+ + Oxaloglutarate -> CO2 + 2-Oxoadipate  (cytosol)

258. 7,8-didemethyl-8-hydroxy-5-deazariboflavin synthetase
   H2O + 2 NADP + p-hydroxyphenylpyruvate + 4--1-D-Ribitylamino-5-aminouracil -> 7,8-didemethyl-8-hydroxy-5-deazariboflavin + 2 NADPH + NH3 + 2 H+ + Oxalate  (cytosol)

259. aldehyde dehydrogenase (glyoxylate, NAD)
   H2O + NAD + Glyoxalate <-> NADH + 2 H+ + Oxalate  (cytosol)
   Genes: IDEEIE_04280

260. threo-iso(homo)3citrate dehydrogenase
   NAD + (-)threo-iso(homo)3citrate -> 2-oxooctanedioic acid + NADH + CO2  (cytosol)

261. alpha-ketosubmerate decarboxylase
   H+ + 2-oxooctanedioic acid -> CO2 + 7-oxoheptanoic acid  (cytosol)

262. 2-phospho-L-lactate synthase
   GTP + L-Lactate -> GDP + H+ + 2-phospho-L-lactate  (cytosol)

263. LPPG synthetase
   2-phospho-L-lactate + GTP -> lactyl-(2)-diphospho-(5')-guanosine + PPi  (cytosol)

264. threo-iso(homo)2citrate dehydrogenase
   NAD + (-)threo-iso(homo)2citrate -> NADH + CO2 + 2-oxoheptanedioic acid  (cytosol)

265. alpha-ketopimelate:CoA ligase
   2-oxoheptanedioic acid + H2O + Acetyl-CoA -> (R)-(homo)3citrate + CoA + H+  (cytosol)

266. Glycolate:(FAD) 2-oxidoreductase, EC 1.1.99.14
   FAD + H+ + Glycolate -> Glyoxalate + FADH2  (cytosol)

267. RXN-13329
   NH3 + Glyoxalate -> H2O + Iminoglycine  (cytosol)

268. biotin-carboxyl-carrier-protein:carbon-dioxide ligase (ADP-forming), EC 6.3.4.14
   ATP + H2CO3 + Holo-[carboxylase] -> ADP + Phosphate + H+ + Carboxybiotin-carboxyl-carrier protein  (cytosol)
   Genes: IDEEIE_03975 and IDEEIE_03965 and IDEEIE_00930

269. Acetyl-CoA:carbon-dioxide ligase (ADP-forming), EC 6.4.1.2
   Acetyl-CoA + Carboxybiotin-carboxyl-carrier protein -> Malonyl-CoA + Holo-[carboxylase]  (cytosol)
   Genes: (IDEEIE_03980 or IDEEIE_08050) and IDEEIE_08050